Cardiolipin Biosynthesis CL(20:2(11Z,14Z)/18:0/20:2(11Z,14Z)/22:5(4Z,7Z,10Z,13Z,16Z)) (SMP0238260)

Organism: Homo sapiens
Category: Metabolite Pathway / Metabolic

Summary:
Cardiolipin (CL) is an important component of the inner mitochondrial membrane where it constitutes about 20% of the total lipid composition. It is essential for the optimal function of numerous enzymes that are involved in mitochondrial energy metabolism (Wikipedia). Cardiolipin biosynthesis occurs mainly in the mitochondria, but there also exists an alternative synthesis route for CDP-diacylglycerol that takes place in the endoplasmic reticulum. This second route may supplement this pathway. All membrane-localized enzymes are coloured dark green in the image. First, dihydroxyacetone phosphate (or glycerone phosphate) from glycolysis is used by the cytosolic enzyme glycerol-3-phosphate dehydrogenase [NAD(+)] to synthesize sn-glycerol 3-phosphate. Second, the mitochondrial outer membrane enzyme glycerol-3-phosphate acyltransferase esterifies an acyl-group to the sn-1 position of sn-glycerol 3-phosphate to form 1-acyl-sn-glycerol 3-phosphate (lysophosphatidic acid or LPA). Third, the enzyme 1-acyl-sn-glycerol-3-phosphate acyltransferase converts LPA into phosphatidic acid (PA or 1,2-diacyl-sn-glycerol 3-phosphate) by esterifying an acyl-group to the sn-2 position of the glycerol backbone. PA is then transferred to the inner mitochondrial membrane to continue cardiolipin synthesis. Fourth, magnesium-dependent phosphatidate cytidylyltransferase catalyzes the conversion of PA into CDP-diacylglycerol. Fifth, CDP-diacylglycerol--glycerol-3-phosphate 3-phosphatidyltransferase synthesizes phosphatidylglycerophosphate (PGP). Sixth, phosphatidylglycerophosphatase and protein-tyrosine phosphatase dephosphorylates PGP to form phosphatidylglycerol (PG). Last, cardiolipin synthase catalyzes the synthesis of cardiolipin by transferring a phosphatidyl group from a second CDP-diacylglycerol to PG. It requires a divalent metal cation cofactor.

Reactions among these elements:
1. Dihydroxyacetone phosphate + NADH => Glycerol 3-phosphate + NAD; catalyst: Glycerol-3-phosphate dehydrogenase [NAD(+)], cytoplasmic (GPD1)
2. Eicosadienoyl-CoA + Glycerol 3-phosphate => Coenzyme A + LysoPA(20:2(11Z,14Z)/0:0); catalyst: Glycerol-3-phosphate acyltransferase (GPAM)

Proteins:
Glycerol-3-phosphate dehydrogenase [NAD(+)], cytoplasmic (GPD1, P21695); 1-Acyl-sn-glycerol-3-phosphate acyltransferase epsilon (AGPAT5, Q9NUQ2); Phosphatidate cytidylyltransferase 2 (CDS2, O95674); CDP-diacylglycerol--glycerol-3-phosphate 3-phosphatidyltransferase, mitochondrial (PGS1, Q32NB8); Phosphatidylglycerophosphatase and protein-tyrosine phosphatase 1 (PTPMT1, Q8WUK0); Cardiolipin synthase (CRLS1, Q9UJA2); Glycerol-3-phosphate acyltransferase

Genes in the diagram:
GPAM

Metabolites:
Coenzyme A; Cytidine monophosphate; Cytidine triphosphate; Dihydroxyacetone phosphate; Eicosadienoyl-CoA; Glycerol 3-phosphate; Hydrogen Ion; LysoPA(20:2(11Z,14Z)/0:0); NAD; NADH; PA(20:2(11Z,14Z)/18:0); PG(16:0/16:0); Phosphate; Pyrophosphate; Stearoyl-CoA; Water

References:
PMID 16678169, PMID 21173190, PMID 22409430, PMID 16460752, PMID 24549054, PMID 7772607, PMID 14702039, PMID 17974005